# Cardiolipin Biosynthesis CL(8:0/8:0/12:0/23:0) (SMP0345473)

Organism: Mus musculus
Category: Metabolite Pathway / Metabolic

## Summary
Cardiolipin (CL) is an important component of the inner mitochondrial membrane where it constitutes about 20% of the total lipid composition. It is essential for the optimal function of numerous enzymes that are involved in mitochondrial energy metabolism (Wikipedia). Cardiolipin biosynthesis occurs mainly in the mitochondria, but there also exists an alternative synthesis route for CDP-diacylglycerol that takes place in the endoplasmic reticulum. This second route may supplement this pathway. All membrane-localized enzymes are coloured dark green in the image. First, dihydroxyacetone phosphate (or glycerone phosphate) from glycolysis is used by the cytosolic enzyme glycerol-3-phosphate dehydrogenase [NAD(+)] to synthesize sn-glycerol 3-phosphate. Second, the mitochondrial outer membrane enzyme glycerol-3-phosphate acyltransferase esterifies an acyl-group to the sn-1 position of sn-glycerol 3-phosphate to form 1-acyl-sn-glycerol 3-phosphate (lysophosphatidic acid or LPA). Third, the enzyme 1-acyl-sn-glycerol-3-phosphate acyltransferase converts LPA into phosphatidic acid (PA or 1,2-diacyl-sn-glycerol 3-phosphate) by esterifying an acyl-group to the sn-2 position of the glycerol backbone. PA is then transferred to the inner mitochondrial membrane to continue cardiolipin synthesis. Fourth, magnesium-dependent phosphatidate cytidylyltransferase catalyzes the conversion of PA into CDP-diacylglycerol. Fifth, CDP-diacylglycerol--glycerol-3-phosphate 3-phosphatidyltransferase synthesizes phosphatidylglycerophosphate (PGP). Sixth, phosphatidylglycerophosphatase and protein-tyrosine phosphatase dephosphorylates PGP to form phosphatidylglycerol (PG). Last, cardiolipin synthase catalyzes the synthesis of cardiolipin by transferring a phosphatidyl group from a second CDP-diacylglycerol to PG. It requires a divalent metal cation cofactor.

## References
PMID 3027100, PMID 3755721, PMID 3015943, PMID 1721057, PMID 16682971, PMID 16141072